KBase model GCF_001314995.1: One carbon pool by folate
Organism: Bacteroides ovatus
9 reactions and 6 genes.
The model file names no subsystems; reactions are grouped by the subsystem or pathway that their identifiers have in BiGG, VMH, KEGG or MetaCyc, so a group may be only a fragment of its pathway.

reaction | equation | compartment | EC | gene rule | PMID
5-methyltetrahydrofolate:NADP+ oxidoreductase | NADP + 5-Methyltetrahydrofolate <=> NADPH + H+ + 5-10-Methylenetetrahydrofolate | cytosol | 1.5.1.20 | metF [Bovatus_RS19275] | -
5,10-methylenetetrahydrofolate:NADP+ oxidoreductase | NADP + 5-10-Methylenetetrahydrofolate <=> NADPH + 5-10-Methenyltetrahydrofolate | cytosol | 1.5.1.5 | folD [Bovatus_RS08225] | -
5,10-Methenyltetrahydrofolate 5-hydrolase(decyclizing) | H2O + 5-10-Methenyltetrahydrofolate <=> H+ + 10-Formyltetrahydrofolate | cytosol | 3.5.4.9 | Bovatus_RS04440 or folD [Bovatus_RS08225] | -
Formate:tetrahydrofolate ligase (ADP-forming) | ATP + Formate + Tetrahydrofolate <=> ADP + Phosphate + 10-Formyltetrahydrofolate | cytosol | 6.3.4.3 | Bovatus_RS04440 | -
5-Formiminotetrahydrofolate ammonia-lyase (cyclizing) | NH3 + 5-10-Methenyltetrahydrofolate => 2 H+ + 5-Formiminotetrahydrofolate | cytosol | 4.3.1.4 | Bovatus_RS13360 | -
5-methyltetrahydrofolate:NAD+ oxidoreductase | NAD + 5-Methyltetrahydrofolate <=> NADH + H+ + 5-10-Methylenetetrahydrofolate | cytosol | 1.5.1.20 | metF [Bovatus_RS19275] | -
5-Formyltetrahydrofolate cyclo-ligase (ADP-forming) | ATP + 5-Formyltetrahydrofolate => ADP + Phosphate + 5-10-Methenyltetrahydrofolate | cytosol | 6.3.3.2 | Bovatus_RS22150 | -
5,6,7,8-Tetrahydrofolate:NADP+ oxidoreductase | NADP + Tetrahydrofolate <=> NADPH + H+ + Dihydrofolate | cytosol | 1.5.1.3 | Bovatus_RS10120 | -
Dihydrofolate:NADP+ oxidoreductase | NADP + Dihydrofolate <=> NADPH + H+ + Folate | cytosol | 1.5.1.3 | Bovatus_RS10120 | -